Other glycan degradation - Xanthomonas campestris pv. campestris 8004
KEGG pathway xcb00511
Organism: Xanthomonas campestris pv. campestris 8004 (Prokaryotes > Bacteria > other Gammaproteobacteria > Xanthomonas)
Derived from the reference map by orthology, which does not show that the pathway is active here.
Class: Metabolism > Glycan biosynthesis and metabolism

[Genes]
XC_2985: beta-galactosidase [K01190; EC 3.2.1.23]
XC_4208: beta-galactosidase [K01190; EC 3.2.1.23]
XC_1219: beta-hexosaminidase [K12373; EC 3.2.1.52]
XC_1218: beta-mannosidase [K01192; EC 3.2.1.25]
XC_2990: conserved hypothetical protein [K01206; EC 3.2.1.51]
XC_1221: alpha-L-fucosidase [K01206; EC 3.2.1.51]
XC_2479: conserved hypothetical protein [K15923; EC 3.2.1.51]
XC_1195: asparaginase [K01444; EC 3.5.1.26]
XC_3172: glycosyl hydrolase [K01201; EC 3.2.1.45]
